One subsystem of output (mishakula-group/BioEMMA_article), a genome-scale metabolic model of an organism or community that the file does not name: 5 reactions and 2 genes.

1. rxn04674, EC 2.1.1.163
   S-Adenosyl-L-methionine + Demethylphylloquinone → H+ + S-Adenosyl-homocysteine + Vitamin K1  (cytosol)
   Genes: BJKHBEAE_03108

2. 1,4-dihydroxy-2-naphthoate octaprenyltransferase, EC 2.5.1.74
   1-4-Dihydroxy-2-naphthoate + Farnesylfarnesylgeraniol → PPi + CO2 + 2-Demethylmenaquinol 8  (cytosol)
   Genes: BJKHBEAE_03226

3. S-adenosylmethione:2-demthylmenaquinole methyltransferase (menaquinone 8), EC 2.1.1.163
   S-Adenosyl-L-methionine + 2-Demethylmenaquinol 8 → H+ + S-Adenosyl-homocysteine + Menaquinol 8  (cytosol)
   Genes: BJKHBEAE_03108

4. 1-4-dihydroxy-2-naphthoate-hexaprenyltransferase, EC 2.5.1.74
   1-4-Dihydroxy-2-naphthoate + all-trans-Hexaprenyl diphosphate → PPi + CO2 + 2-[(2E,6E,10E,14E,18E)-3,7,11,15,19,23-hexamethyltetracosa-2,6,10,14,18,22-hexaen-1-yl]naphthalene-1,4-diol  (cytosol)
   Genes: BJKHBEAE_03226

5. RXN-9220, EC 2.1.1.163
   S-Adenosyl-L-methionine + 2-[(2E,6E,10E,14E,18E)-3,7,11,15,19,23-hexamethyltetracosa-2,6,10,14,18,22-hexaen-1-yl]naphthalene-1,4-diol → H+ + S-Adenosyl-homocysteine + Menaquinol6  (cytosol)
   Genes: BJKHBEAE_03108

Genes: BJKHBEAE_03108, BJKHBEAE_03226

Subsystem: menaquinol-11 biosynthesis